phospholipid biosynthesis CL(15:0cyclo/15:0cyclo/18:1(9Z)/14:0) (PW001081)

Organism: Escherichia coli K-12 MG1655
Source: ECMDB

Proteins
1-acyl-sn-glycerol-3-phosphate acyltransferase (plsC, b3018, P26647); Acyl carrier protein (acpP, b1094, P0A6A8); CDP-diacylglycerol--glycerol-3-phosphate 3-phosphatidyltransferase (pgsA, b1912, P0ABF8); CDP-diacylglycerol--serine O-phosphatidyltransferase (pssA, b2585, P23830); Cardiolipin synthase C (clsC, b1046, P75919); Glycerol-3-phosphate acyltransferase (plsB, b4041, P0A7A7); Glycerol-3-phosphate dehydrogenase [NAD(P)+] (gpsA, b3608, P0A6S7); Phosphatidate cytidylyltransferase (cdsA, b0175, P0ABG1); Phosphatidylglycerophosphatase A (pgpA, b0418, P18200); Phosphatidylglycerophosphatase B (pgpB, b1278, P0A924); Phosphatidylserine decarboxylase proenzyme (psd, b4160, P0A8K1)

Metabolites
CDP-DG(19:1(9Z)/18:1(9Z)); CL(15:0cyclo/15:0cyclo/18:1(9Z)/14:0); Carbon dioxide; Coenzyme A; Cytidine monophosphate; Cytidine triphosphate; DG(19:1(9Z)/18:1(9Z)/0:0); Dihydroxyacetone phosphate; Ethanolamine; Glycerol 3-phosphate; Hydrogen ion; L-Serine; LPA(18:1(9Z)/0:0); NADP; NADPH; Octadecenoyl-CoA (N-C18:1CoA); PE(14:0(3-OH)/18:1(9Z)); PE(18:1(9Z)/14:0(3-OH)); PE(18:1(9Z)/15:0); PG(15:0/14:0(3-OH)); PGP(14:0/14:0); PGP(18:1(9Z)/18:1(9Z)); PS(14:0(3-OH)/18:1(9Z)); PS(18:1(9Z)/14:0(3-OH)); PS(18:1(9Z)/16:0); PS(19:iso/18:1(9Z)); Phosphate; Pyrophosphate; Stearoyl-CoA; Water

Reactions of these enzymes among the pathway's metabolites
1. Dihydroxyacetone phosphate + Hydrogen Ion + NADPH => NADP + Glycerol 3-phosphate; enzyme: Glycerol-3-phosphate dehydrogenase [NAD(P)+] (gpsA)
2. DG(19:1(9Z)/18:1(9Z)/0:0) + Hydrogen Ion + Cytidine triphosphate => Pyrophosphate + CDP-DG(19:1(9Z)/18:1(9Z)); enzyme: Phosphatidate cytidylyltransferase (cdsA)
3. CDP-DG(19:1(9Z)/18:1(9Z)) + Glycerol 3-phosphate => Hydrogen Ion + Cytidine monophosphate + PGP(18:1(9Z)/18:1(9Z)); enzyme: CDP-diacylglycerol--glycerol-3-phosphate 3-phosphatidyltransferase (pgsA)
4. CDP-DG(19:1(9Z)/18:1(9Z)) + Glycerol 3-phosphate => PGP(14:0/14:0) + Cytidine monophosphate + Hydrogen Ion; enzyme: CDP-diacylglycerol--glycerol-3-phosphate 3-phosphatidyltransferase (pgsA)
5. Water + PGP(14:0/14:0) => Phosphate + PG(15:0/14:0(3-OH)); enzyme: Phosphatidylglycerophosphatase A (pgpA), Phosphatidylglycerophosphatase B (pgpB)
6. PS(14:0(3-OH)/18:1(9Z)) + Hydrogen Ion => PE(14:0(3-OH)/18:1(9Z)) + Carbon dioxide; enzyme: Phosphatidylserine decarboxylase proenzyme (psd)
7. PS(18:1(9Z)/14:0(3-OH)) + Hydrogen Ion => PE(18:1(9Z)/14:0(3-OH)) + Carbon dioxide; enzyme: Phosphatidylserine decarboxylase proenzyme (psd)
8. Hydrogen Ion + PS(18:1(9Z)/16:0) => Carbon dioxide + PE(18:1(9Z)/15:0); enzyme: Phosphatidylserine decarboxylase proenzyme (psd)